A KEGG organism pathway
Organism: Sporosarcina sp. ANT_H38 (Prokaryotes > Bacteria > Bacilli > Sporosarcina)
The steps and any description are KEGG's general ones. This genome's genes are matched to them by orthology.
Only part of this genome's gene assignments is listed here.

Reaction sequence 1 (genes listed for only part of it):
Step 1: Palmitoyl-CoA => trans-Hexadec-2-enoyl-CoA. Reaction R01279.
Step 2: trans-Hexadec-2-enoyl-CoA <=> (S)-3-Hydroxyhexadecanoyl-CoA. (S)-3-Hydroxyhexadecanoyl-CoA <=> trans-Hexadec-2-enoyl-CoA + H2O (R04738, EC 4.2.1.17). Catalysed by enoyl-CoA hydratase: GGGNBK_09380.
Step 3: (S)-3-Hydroxyhexadecanoyl-CoA <=> 3-Oxopalmitoyl-CoA. (S)-3-Hydroxyhexadecanoyl-CoA + NAD+ <=> 3-Oxopalmitoyl-CoA + NADH + H+ (R04737, EC 1.1.1.35). Catalysed by 3-hydroxyacyl-CoA dehydrogenase: fadB (GGGNBK_19145).
Step 4: 3-Oxopalmitoyl-CoA <=> Tetradecanoyl-CoA + Acetyl-CoA. Tetradecanoyl-CoA + Acetyl-CoA <=> CoA + 3-Oxopalmitoyl-CoA (R03991, EC 2.3.1.16). Catalysed by acetyl-CoA acyltransferase: paaJ (GGGNBK_02870), paaJ (GGGNBK_19140).
Step 5: Tetradecanoyl-CoA => trans-Tetradec-2-enoyl-CoA. Reaction R03990.
Step 6: trans-Tetradec-2-enoyl-CoA <=> (S)-3-Hydroxytetradecanoyl-CoA. (S)-3-Hydroxytetradecanoyl-CoA <=> trans-Tetradec-2-enoyl-CoA + H2O (R04740, EC 4.2.1.17). Catalysed by enoyl-CoA hydratase: GGGNBK_09380.
Step 7: (S)-3-Hydroxytetradecanoyl-CoA <=> 3-Oxotetradecanoyl-CoA. (S)-3-Hydroxytetradecanoyl-CoA + NAD+ <=> 3-Oxotetradecanoyl-CoA + NADH (R04739, EC 1.1.1.35). Catalysed by 3-hydroxyacyl-CoA dehydrogenase: fadB.
Step 8: 3-Oxotetradecanoyl-CoA <=> Lauroyl-CoA + Acetyl-CoA. Lauroyl-CoA + Acetyl-CoA <=> CoA + 3-Oxotetradecanoyl-CoA (R03858, EC 2.3.1.16). Catalysed by acetyl-CoA acyltransferase: paaJ.
Step 9: Lauroyl-CoA => 2-trans-Dodecenoyl-CoA. Reaction R03857.
Step 10: 2-trans-Dodecenoyl-CoA <=> (S)-3-Hydroxydodecanoyl-CoA. (S)-3-Hydroxydodecanoyl-CoA <=> 2-trans-Dodecenoyl-CoA + H2O (R04170, EC 4.2.1.17). Catalysed by enoyl-CoA hydratase: GGGNBK_09380.
Step 11: (S)-3-Hydroxydodecanoyl-CoA <=> 3-Oxododecanoyl-CoA. (S)-3-Hydroxydodecanoyl-CoA + NAD+ <=> 3-Oxododecanoyl-CoA + NADH + H+ (R04741, EC 1.1.1.35). Catalysed by 3-hydroxyacyl-CoA dehydrogenase: fadB.
Step 12: 3-Oxododecanoyl-CoA <=> Decanoyl-CoA + Acetyl-CoA. Decanoyl-CoA + Acetyl-CoA <=> CoA + 3-Oxododecanoyl-CoA (R04742, EC 2.3.1.16). Catalysed by acetyl-CoA acyltransferase: paaJ.
Step 13: Decanoyl-CoA => trans-Dec-2-enoyl-CoA. Reaction R04754.
Step 14: trans-Dec-2-enoyl-CoA <=> (S)-Hydroxydecanoyl-CoA. (S)-Hydroxydecanoyl-CoA <=> trans-Dec-2-enoyl-CoA + H2O (R04744, EC 4.2.1.17). Catalysed by enoyl-CoA hydratase: GGGNBK_09380.
Step 15: (S)-Hydroxydecanoyl-CoA <=> 3-Oxodecanoyl-CoA. (S)-Hydroxydecanoyl-CoA + NAD+ <=> 3-Oxodecanoyl-CoA + NADH + H+ (R04743, EC 1.1.1.35). Catalysed by 3-hydroxyacyl-CoA dehydrogenase: fadB.
Step 16: 3-Oxodecanoyl-CoA <=> Octanoyl-CoA + Acetyl-CoA. Octanoyl-CoA + Acetyl-CoA <=> CoA + 3-Oxodecanoyl-CoA (R03778, EC 2.3.1.16). Catalysed by acetyl-CoA acyltransferase: paaJ.
Step 17: Octanoyl-CoA => trans-Oct-2-enoyl-CoA. Reaction R03777.
Step 18: trans-Oct-2-enoyl-CoA <=> (S)-3-Hydroxyoctanoyl-CoA. (S)-3-Hydroxyoctanoyl-CoA <=> trans-Oct-2-enoyl-CoA + H2O (R04746, EC 4.2.1.17). Catalysed by enoyl-CoA hydratase: GGGNBK_09380.
Step 19: (S)-3-Hydroxyoctanoyl-CoA <=> 3-Oxooctanoyl-CoA. (S)-3-Hydroxyoctanoyl-CoA + NAD+ <=> 3-Oxooctanoyl-CoA + NADH + H+ (R04745, EC 1.1.1.35). Catalysed by 3-hydroxyacyl-CoA dehydrogenase: fadB.
Step 20: 3-Oxooctanoyl-CoA <=> Hexanoyl-CoA + Acetyl-CoA. Hexanoyl-CoA + Acetyl-CoA <=> CoA + 3-Oxooctanoyl-CoA (R04747, EC 2.3.1.16). Catalysed by acetyl-CoA acyltransferase: paaJ.
Step 21: Hexanoyl-CoA => trans-Hex-2-enoyl-CoA. Hexanoyl-CoA + FAD <=> trans-Hex-2-enoyl-CoA + FADH2 (R04751, EC 1.3.8.1). Catalysed by butyryl-CoA dehydrogenase: aidB (GGGNBK_03655).
Step 22: trans-Hex-2-enoyl-CoA <=> (S)-Hydroxyhexanoyl-CoA. (S)-Hydroxyhexanoyl-CoA <=> trans-Hex-2-enoyl-CoA + H2O (R04749, EC 4.2.1.17). Catalysed by enoyl-CoA hydratase: GGGNBK_09380.
Step 23: (S)-Hydroxyhexanoyl-CoA <=> 3-Oxohexanoyl-CoA. (S)-Hydroxyhexanoyl-CoA + NAD+ <=> 3-Oxohexanoyl-CoA + NADH + H+ (R04748, EC 1.1.1.35). Catalysed by 3-hydroxyacyl-CoA dehydrogenase: fadB.
Step 24: 3-Oxohexanoyl-CoA <=> Butanoyl-CoA + Acetyl-CoA. Acetyl-CoA + Butanoyl-CoA <=> CoA + 3-Oxohexanoyl-CoA (R01177, EC 2.3.1.16, 2.3.1.9). Catalysed by acetyl-CoA C-acetyltransferase: paaJ (GGGNBK_03640), paaJ (GGGNBK_08305); acetyl-CoA acyltransferase: paaJ.
Step 25: Butanoyl-CoA <=> Crotonoyl-CoA. Butanoyl-CoA + FAD <=> FADH2 + Crotonoyl-CoA (R01175, EC 1.3.8.1). Catalysed by butyryl-CoA dehydrogenase: aidB.
Step 26: Crotonoyl-CoA <=> (S)-3-Hydroxybutanoyl-CoA. (S)-3-Hydroxybutanoyl-CoA <=> Crotonoyl-CoA + H2O (R03026, EC 4.2.1.17). Catalysed by enoyl-CoA hydratase: GGGNBK_09380.
Step 27: (S)-3-Hydroxybutanoyl-CoA <=> Acetoacetyl-CoA. (S)-3-Hydroxybutanoyl-CoA + NAD+ <=> Acetoacetyl-CoA + NADH + H+ (R01975, EC 1.1.1.35). Catalysed by 3-hydroxyacyl-CoA dehydrogenase: fadB.
Step 28: Acetoacetyl-CoA <=> Acetyl-CoA. 2 Acetyl-CoA <=> CoA + Acetoacetyl-CoA (R00238, EC 2.3.1.16, 2.3.1.9). Catalysed by acetyl-CoA C-acetyltransferase: paaJ; acetyl-CoA acyltransferase: paaJ.

Reaction sequence 2 (genes listed for only part of it):
Step 1: Acetyl-[acyl-carrier protein] + Malonyl-[acyl-carrier protein] => Acetoacetyl-[acp]. Acetyl-[acyl-carrier protein] + Malonyl-[acyl-carrier protein] <=> Acetoacetyl-[acp] + CO2 + Acyl-carrier protein (R04355, EC 2.3.1.179). Catalysed by 3-oxoacyl-[acyl-carrier-protein] synthase II: fabF (GGGNBK_06580), fabF (GGGNBK_16340).
Step 2: Acetoacetyl-[acp] => (3R)-3-Hydroxybutanoyl-[acyl-carrier protein]. Reaction R04533.
Step 3: (3R)-3-Hydroxybutanoyl-[acyl-carrier protein] => But-2-enoyl-[acyl-carrier protein]. Reaction R04428.
Step 4: But-2-enoyl-[acyl-carrier protein] => Butyryl-[acp]. Butyryl-[acp] + NAD+ <=> But-2-enoyl-[acyl-carrier protein] + NADH + H+ (R04429, EC 1.3.1.9). Catalysed by enoyl-[acyl-carrier protein] reductase I: fabI (GGGNBK_17420). Alternatively: Butyryl-[acp] + NADP+ <=> But-2-enoyl-[acyl-carrier protein] + NADPH + H+ (R04430, EC 1.3.1.10, 1.3.1.104). Catalysed by enoyl-[acyl-carrier protein] reductase I: fabI; enoyl-[acyl-carrier protein] reductase III: fabL (GGGNBK_20395).
Step 5: Butyryl-[acp] + Malonyl-[acyl-carrier protein] => 3-Oxohexanoyl-[acp]. Butyryl-[acp] + Malonyl-[acyl-carrier protein] <=> 3-Oxohexanoyl-[acp] + CO2 + Acyl-carrier protein (R04952, EC 2.3.1.179). Catalysed by 3-oxoacyl-[acyl-carrier-protein] synthase II: fabF.
Step 6: 3-Oxohexanoyl-[acp] => (3R)-3-Hydroxyhexanoyl-[acyl-carrier protein]. Reaction R04953.
Step 7: (3R)-3-Hydroxyhexanoyl-[acyl-carrier protein] => trans-Hex-2-enoyl-[acp]. Reaction R04954.
Step 8: trans-Hex-2-enoyl-[acp] => Hexanoyl-[acp]. Hexanoyl-[acp] + NAD+ <=> trans-Hex-2-enoyl-[acp] + NADH + H+ (R04955, EC 1.3.1.9). Catalysed by enoyl-[acyl-carrier protein] reductase I: fabI. Alternatively: Hexanoyl-[acp] + NADP+ <=> trans-Hex-2-enoyl-[acp] + NADPH + H+ (R04956, EC 1.3.1.10, 1.3.1.104). Catalysed by enoyl-[acyl-carrier protein] reductase I: fabI; enoyl-[acyl-carrier protein] reductase III: fabL.
Step 9: Hexanoyl-[acp] + Malonyl-[acyl-carrier protein] => 3-Oxooctanoyl-[acp]. Hexanoyl-[acp] + Malonyl-[acyl-carrier protein] <=> 3-Oxooctanoyl-[acp] + CO2 + Acyl-carrier protein (R04957, EC 2.3.1.179). Catalysed by 3-oxoacyl-[acyl-carrier-protein] synthase II: fabF.
Step 10: 3-Oxooctanoyl-[acp] => (3R)-3-Hydroxyoctanoyl-[acyl-carrier protein]. Reaction R04536.
Step 11: (3R)-3-Hydroxyoctanoyl-[acyl-carrier protein] => trans-Oct-2-enoyl-[acp]. Reaction R04537.
Step 12: trans-Oct-2-enoyl-[acp] => Octanoyl-[acp]. Octanoyl-[acp] + NAD+ <=> trans-Oct-2-enoyl-[acp] + NADH + H+ (R04958, EC 1.3.1.9). Catalysed by enoyl-[acyl-carrier protein] reductase I: fabI. Alternatively: Octanoyl-[acp] + NADP+ <=> trans-Oct-2-enoyl-[acp] + NADPH + H+ (R04959, EC 1.3.1.10, 1.3.1.104). Catalysed by enoyl-[acyl-carrier protein] reductase I: fabI; enoyl-[acyl-carrier protein] reductase III: fabL.
Step 13: Octanoyl-[acp] + Malonyl-[acyl-carrier protein] => 3-Oxodecanoyl-[acp]. Octanoyl-[acp] + Malonyl-[acyl-carrier protein] <=> 3-Oxodecanoyl-[acp] + CO2 + Acyl-carrier protein (R04960, EC 2.3.1.179). Catalysed by 3-oxoacyl-[acyl-carrier-protein] synthase II: fabF.
Step 14: 3-Oxodecanoyl-[acp] => (3R)-3-Hydroxydecanoyl-[acyl-carrier protein]. Reaction R04534.
Step 15: (3R)-3-Hydroxydecanoyl-[acyl-carrier protein] => trans-Dec-2-enoyl-[acp]. Reaction R04535.
Step 16: trans-Dec-2-enoyl-[acp] => Decanoyl-[acp]. Decanoyl-[acp] + NAD+ <=> trans-Dec-2-enoyl-[acp] + NADH + H+ (R04961, EC 1.3.1.9). Catalysed by enoyl-[acyl-carrier protein] reductase I: fabI. Alternatively: Decanoyl-[acp] + NADP+ <=> trans-Dec-2-enoyl-[acp] + NADPH + H+ (R04962, EC 1.3.1.10, 1.3.1.104). Catalysed by enoyl-[acyl-carrier protein] reductase I: fabI; enoyl-[acyl-carrier protein] reductase III: fabL.
Step 17: Decanoyl-[acp] + Malonyl-[acyl-carrier protein] => 3-Oxododecanoyl-[acp]. Decanoyl-[acp] + Malonyl-[acyl-carrier protein] <=> 3-Oxododecanoyl-[acp] + CO2 + Acyl-carrier protein (R04963, EC 2.3.1.179). Catalysed by 3-oxoacyl-[acyl-carrier-protein] synthase II: fabF.
Step 18: 3-Oxododecanoyl-[acp] => (3R)-3-Hydroxydodecanoyl-[acyl-carrier protein]. Reaction R04964.
Step 19: (3R)-3-Hydroxydodecanoyl-[acyl-carrier protein] => trans-Dodec-2-enoyl-[acp]. Reaction R04965.
Step 20: trans-Dodec-2-enoyl-[acp] => Dodecanoyl-[acyl-carrier protein]. Dodecanoyl-[acyl-carrier protein] + NAD+ <=> trans-Dodec-2-enoyl-[acp] + NADH + H+ (R04724, EC 1.3.1.9). Catalysed by enoyl-[acyl-carrier protein] reductase I: fabI. Alternatively: Dodecanoyl-[acyl-carrier protein] + NADP+ <=> trans-Dodec-2-enoyl-[acp] + NADPH + H+ (R04725, EC 1.3.1.10, 1.3.1.104). Catalysed by enoyl-[acyl-carrier protein] reductase I: fabI; enoyl-[acyl-carrier protein] reductase III: fabL.
Step 21: Dodecanoyl-[acyl-carrier protein] + Malonyl-[acyl-carrier protein] => 3-Oxotetradecanoyl-[acp]. Dodecanoyl-[acyl-carrier protein] + Malonyl-[acyl-carrier protein] <=> 3-Oxotetradecanoyl-[acp] + CO2 + Acyl-carrier protein (R04726, EC 2.3.1.179). Catalysed by 3-oxoacyl-[acyl-carrier-protein] synthase II: fabF.
Step 22: 3-Oxotetradecanoyl-[acp] => (3R)-3-Hydroxytetradecanoyl-[acyl-carrier protein]. Reaction R04566.
Step 23: (3R)-3-Hydroxytetradecanoyl-[acyl-carrier protein] => trans-Tetradec-2-enoyl-[acp]. Reaction R04568.
Step 24: trans-Tetradec-2-enoyl-[acp] => Tetradecanoyl-[acp]. Tetradecanoyl-[acp] + NAD+ <=> trans-Tetradec-2-enoyl-[acp] + NADH + H+ (R04966, EC 1.3.1.9). Catalysed by enoyl-[acyl-carrier protein] reductase I: fabI. Alternatively: Tetradecanoyl-[acp] + NADP+ <=> trans-Tetradec-2-enoyl-[acp] + NADPH + H+ (R04967, EC 1.3.1.10, 1.3.1.104). Catalysed by enoyl-[acyl-carrier protein] reductase I: fabI; enoyl-[acyl-carrier protein] reductase III: fabL.
Step 25: Tetradecanoyl-[acp] + Malonyl-[acyl-carrier protein] => 3-Oxohexadecanoyl-[acp]. Tetradecanoyl-[acp] + Malonyl-[acyl-carrier protein] <=> 3-Oxohexadecanoyl-[acp] + CO2 + Acyl-carrier protein (R04968, EC 2.3.1.179). Catalysed by 3-oxoacyl-[acyl-carrier-protein] synthase II: fabF.
Step 26: 3-Oxohexadecanoyl-[acp] => (3R)-3-Hydroxypalmitoyl-[acyl-carrier protein]. Reaction R04543.
Step 27: (3R)-3-Hydroxypalmitoyl-[acyl-carrier protein] => trans-Hexadec-2-enoyl-[acp]. Reaction R04544.
Step 28: trans-Hexadec-2-enoyl-[acp] => Hexadecanoyl-[acp]. Hexadecanoyl-[acp] + NAD+ <=> trans-Hexadec-2-enoyl-[acp] + NADH + H+ (R04969, EC 1.3.1.9). Catalysed by enoyl-[acyl-carrier protein] reductase I: fabI. Alternatively: Hexadecanoyl-[acp] + NADP+ <=> trans-Hexadec-2-enoyl-[acp] + NADPH + H+ (R04970, EC 1.3.1.10, 1.3.1.104). Catalysed by enoyl-[acyl-carrier protein] reductase I: fabI; enoyl-[acyl-carrier protein] reductase III: fabL.

Further reactions:
  Acetyl-CoA => Malonyl-CoA. ATP + Acetyl-CoA + HCO3- <=> ADP + Orthophosphate + Malonyl-CoA (R00742, EC 6.4.1.2). Catalysed by acetyl-CoA carboxylase carboxyl transferase subunit alpha: accA (GGGNBK_15700); acetyl-CoA carboxylase carboxyl transferase subunit beta: accD (GGGNBK_15705); acetyl-CoA carboxylase biotin carboxyl carrier protein: GGGNBK_07275, GGGNBK_15465.
  Malonyl-CoA => Malonyl-[acyl-carrier protein]. Malonyl-CoA + Acyl-carrier protein <=> CoA + Malonyl-[acyl-carrier protein] (R01626, EC 2.3.1.39). Catalysed by [acyl-carrier-protein] S-malonyltransferase: fabD (GGGNBK_07660).
  Hexadecanoyl-[acp] => 3-Oxostearoyl-[acp]. Hexadecanoyl-[acp] + Malonyl-[acyl-carrier protein] <=> 3-Oxostearoyl-[acp] + Acyl-carrier protein + CO2 (R07762, EC 2.3.1.179). Catalysed by 3-oxoacyl-[acyl-carrier-protein] synthase II: fabF.
  (2E)-Octadecenoyl-[acp] => Octadecanoyl-[acyl-carrier protein]. (2E)-Octadecenoyl-[acp] + NADH + H+ <=> Octadecanoyl-[acyl-carrier protein] + NAD+ (R07765, EC 1.3.1.9). Catalysed by enoyl-[acyl-carrier protein] reductase I: fabI.

Name of this pathway: Fatty acid metabolism - Sporosarcina sp. ANT_H38
KEGG pathway spoh01212
Class: Pathway map

Modules complete in this genome:
  Fatty acid biosynthesis, elongation (M00083)
  beta-Oxidation (M00087)
